Glycerophospholipid metabolism in Aliivibrio salmonicida
Subsystem of Aliivibrio_salmonicida_A_NWS_MAG_00012_testmultiplegenomes (TheMEMOLab/SalmonMicrobialGenomeAtlas_SMGA), a genome-scale metabolic model of Aliivibrio salmonicida. It holds 3 reactions and 5 genes.
The model file names no subsystems; reactions are grouped by the subsystem or pathway that their identifiers have in BiGG, VMH, KEGG or MetaCyc, so a group may be only a fragment of its pathway.

- Nicotinamide adenine dinucleotide + Glycerol 3-phosphate <-> H+ + Nicotinamide adenine dinucleotide - reduced + Dihydroxyacetone phosphate in the cytosol. sn Glycerol 3 phosphate NAD plus 2 oxidoreductase (EC 1.1.1.8, 1.1.1.94), encoded by Aliivibrio_salmonicida_A_NWS_MAG_00012__testmultiplegenomes.RAST.CDS.2779 or Aliivibrio_salmonicida_A_NWS_MAG_00012__testmultiplegenomes.RAST.CDS.1401.
- Nicotinamide adenine dinucleotide phosphate + Glycerol 3-phosphate <-> H+ + Nicotinamide adenine dinucleotide phosphate - reduced + Dihydroxyacetone phosphate in the cytosol. sn Glycerol 3 phosphate NADP plus 2 oxidoreductase (EC 1.1.1.94), encoded by Aliivibrio_salmonicida_A_NWS_MAG_00012__testmultiplegenomes.RAST.CDS.2779 or Aliivibrio_salmonicida_A_NWS_MAG_00012__testmultiplegenomes.RAST.CDS.1401.
- H+ + Flavin adenine dinucleotide oxidized + Glycerol 3-phosphate <-> Flavin adenine dinucleotide reduced + Dihydroxyacetone phosphate in the cytosol. sn Glycerol 3 phosphate acceptor 2 oxidoreductase (EC 1.1.5.3, 1.1.99.5), encoded by Aliivibrio_salmonicida_A_NWS_MAG_00012__testmultiplegenomes.RAST.CDS.2 or Aliivibrio_salmonicida_A_NWS_MAG_00012__testmultiplegenomes.RAST.CDS.3 or Aliivibrio_salmonicida_A_NWS_MAG_00012__testmultiplegenomes.RAST.CDS.9.